pentose phosphate pathway (partial) in an organism or community that the file does not name
Subsystem of akk_GCF_000020225.1 (Zhangjyfree/fast-mic-manuscript), a genome-scale metabolic model of an organism or community that the file does not name. It holds 11 reactions and 1 gene.

1. D-Ribulose-5-phosphate 3-epimerase (rxn01116_c0), EC 5.1.3.1
   D-Ribulose5-phosphate ⇌ D-Xylulose5-phosphate  (cytosol)
   KEGG R01529; MetaNetX MNXR104083

2. D-Fructose 6-phosphate:D-glyceraldehyde-3-phosphate glycolaldehyde transferase (rxn00785_c0), EC 2.2.1.1
   D-fructose-6-phosphate + Glyceraldehyde3-phosphate ⇌ D-Xylulose5-phosphate + D-Erythrose4-phosphate  (cytosol)
   Genes: NC_010655_1_533
   KEGG R01067; MetaNetX MNXR106812

3. Sedoheptulose-7-phosphate:D-glyceraldehyde-3-phosphate glycolaldehyde transferase (rxn01200_c0), EC 2.2.1.1
   Glyceraldehyde3-phosphate + Sedoheptulose7-phosphate ⇌ ribose-5-phosphate + D-Xylulose5-phosphate  (cytosol)
   Genes: NC_010655_1_533
   MetaNetX MNXR107105

4. sedoheptulose-7-phosphate:D-glyceraldehyde-3-phosphate glycolaldehydetransferase (rxn04443_c0), EC 2.2.1.1
   ribose-5-phosphate + Aminofructose 6-phosphate ⇌ Sedoheptulose7-phosphate + Iminoerythrose 4-phosphate  (cytosol)
   Genes: NC_010655_1_533
   MetaNetX MNXR110376

5. D-Sedoheptulose-7-phosphate:thiamin diphosphate glycolaldehydetransferase (rxn04678_c0), EC 2.2.1.1
   TPP + Sedoheptulose7-phosphate ⇌ ribose-5-phosphate + 2-(1,2-Dihydroxyethyl)-TPP  (cytosol)
   Genes: NC_010655_1_533
   MetaNetX MNXR110600

6. D-xylulose-5-phosphate:thiamin diphosphate glycolaldehydetransferase (rxn04676_c0), EC 2.2.1.1
   TPP + D-Xylulose5-phosphate ⇌ Glyceraldehyde3-phosphate + 2-(1,2-Dihydroxyethyl)-TPP  (cytosol)
   Genes: NC_010655_1_533
   KEGG R06861; MetaNetX MNXR110598

7. Sedoheptulose-7-phosphate:D-glyceraldehyde-3-phosphate glycolaldehyde transferase (rxn15228_c0), EC 2.2.1.1
   Glyceraldehyde3-phosphate + Sedoheptulose7-phosphate ⇌ D-Xylulose5-phosphate + alpha-D-Ribose 5-phosphate  (cytosol)
   Genes: NC_010655_1_533

8. beta-D-Fructose 6-phosphate:D-glyceraldehyde-3-phosphate glycolaldehyde transferase (rxn15271_c0), EC 2.2.1.1
   Glyceraldehyde3-phosphate + 6-O-phosphonato-beta-D-fructofuranose ⇌ D-Xylulose5-phosphate + D-Erythrose4-phosphate  (cytosol)
   Genes: NC_010655_1_533

9. sedoheptulose-7-phosphate:D-glyceraldehyde-3-phosphate glycolaldehydetransferase (rxn15630_c0), EC 2.2.1.1
   Aminofructose 6-phosphate + alpha-D-Ribose 5-phosphate ⇌ Sedoheptulose7-phosphate + Iminoerythrose 4-phosphate  (cytosol)
   Genes: NC_010655_1_533

10. D-Sedoheptulose-7-phosphate:thiamin diphosphate glycolaldehydetransferase (rxn15640_c0), EC 2.2.1.1
   TPP + Sedoheptulose7-phosphate ⇌ 2-(1,2-Dihydroxyethyl)-TPP + alpha-D-Ribose 5-phosphate  (cytosol)
   Genes: NC_010655_1_533

11. Ribulose Phosphate 3 Epimerase (rxn33862_c0), EC 5.1.3.1
   L-ribulose-5-phosphate ⇌ L-Xylulose 5-phosphate  (cytosol)